Glycine, serine and threonine metabolism in Escherichia coli MS 21-1
Subsystem of Escherichia_15 (cgj-tang/MAMBO_MCMC_run), a genome-scale metabolic model of Escherichia coli MS 21-1. It holds 26 reactions and 49 genes.
The model file names no subsystems; reactions are grouped by the subsystem or pathway that their identifiers have in BiGG, VMH, KEGG or MetaCyc, so a group may be only a fragment of its pathway.

- ATP + L-Aspartate <=> ADP + 4-Phospho-L-aspartate in the cytosol_0. ATP:L-aspartate 4-phosphotransferase (EC 2.7.2.4), encoded by ((fig|749527.3.peg.3066) or (fig|749527.3.peg.3988) or (fig|749527.3.peg.2877)) or (fig|749527.3.peg.1965).
- NADPH + H+ + 4-Phospho-L-aspartate => NADP + Phosphate + L-Aspartate4-semialdehyde in the cytosol_0. L-Aspartate-4-semialdehyde:NADP+ oxidoreductase (phosphorylating) (EC 1.2.1.11), encoded by (fig|749527.3.peg.2077) or (fig|749527.3.peg.2077).
- NAD + L-Homoserine <=> NADH + H+ + L-Aspartate4-semialdehyde in the cytosol_0. L-Homoserine:NAD+ oxidoreductase (EC 1.1.1.3), encoded by ((fig|749527.3.peg.3988) or (fig|749527.3.peg.3066)) or ((fig|749527.3.peg.3066) or (fig|749527.3.peg.3988)).
- NADP + L-Homoserine <=> NADPH + H+ + L-Aspartate4-semialdehyde in the cytosol_0. L-Homoserine:NADP+ oxidoreductase (EC 1.1.1.3), encoded by ((fig|749527.3.peg.3988) or (fig|749527.3.peg.3066)) or ((fig|749527.3.peg.3988) or (fig|749527.3.peg.3066)).
- ATP + Glycerate <=> ADP + H+ + 3-Phosphoglycerate in the cytosol_0. ATP:(R)-glycerate 3-phosphotransferase (EC 2.7.1.31), encoded by (fig|749527.3.peg.4979) or ((fig|749527.3.peg.3577) or (fig|749527.3.peg.4820) or (fig|749527.3.peg.3578)).
- NAD + 3-Phosphoglycerate <=> NADH + H+ + 3-Phosphonooxypyruvate in the cytosol_0. 3-Phospho-D-glycerate:NAD+ 2-oxidoreductase (EC 1.1.1.95), encoded by (fig|749527.3.peg.1191) or (fig|749527.3.peg.970) or (fig|749527.3.peg.1190) or (fig|749527.3.peg.3503).
- 2-Oxoglutarate + phosphoserine <=> L-Glutamate + 3-Phosphonooxypyruvate in the cytosol_0. 3-Phosphoserine:2-oxoglutarate aminotransferase (EC 2.6.1.52), encoded by fig|749527.3.peg.2412.
- ATP + L-Homoserine <=> ADP + H+ + O-Phospho-L-homoserine in the cytosol_0. ATP:L-homoserine O-phosphotransferase (EC 2.7.1.39), encoded by fig|749527.3.peg.3989.
- H2O + O-Phospho-L-homoserine => Phosphate + L-Threonine in the cytosol_0. O phospho L homoserine phosphate lyase adding waterL threonine forming (EC 4.2.3.1, 4.2.99.2), encoded by fig|749527.3.peg.3990.
- L-Threonine => NH3 + 2-Oxobutyrate in the cytosol_0. L threonine ammonia lyase 2 oxobutanoate forming (EC 4.3.1.19), encoded by (fig|749527.3.peg.2763) or (fig|749527.3.peg.4535).
- NAD + L-Threonine <=> NADH + H+ + L-2-Amino-acetoacetate in the cytosol_0. L-Threonine:NAD+ oxidoreductase (EC 1.1.1.103), encoded by (fig|749527.3.peg.3831) or (fig|749527.3.peg.3831).
- Acetyl-CoA + Glycine <=> CoA + L-2-Amino-acetoacetate in the cytosol_0. Acetyl CoA glycine C acetyltransferase (EC 2.3.1.29), encoded by fig|749527.3.peg.3832.
- L-Threonine <=> Glycine + Acetaldehyde in the cytosol_0. L threonine acetaldehyde lyase glycine forming (EC 4.1.2.5), encoded by fig|749527.3.peg.106.
- H2O + Glycine + 5-10-Methylenetetrahydrofolate <=> L-Serine + Tetrahydrofolate in the cytosol_0. 5,10-Methylenetetrahydrofolate:glycine hydroxymethyltransferase (EC 2.1.2.1), encoded by (fig|749527.3.peg.660) or (fig|749527.3.peg.1781).
- L-Serine => NH3 + Pyruvate in the cytosol_0. L-serine ammonia-lyase (EC 4.2.1.13, 4.3.1.17, 4.3.1.19), encoded by ((fig|749527.3.peg.3611) or (fig|749527.3.peg.3612) or (fig|749527.3.peg.1209) or (fig|749527.3.peg.2758)) and ((fig|749527.3.peg.3612) or (fig|749527.3.peg.3611) or (fig|749527.3.peg.2758) or (fig|749527.3.peg.1209)).
- L-Serine + Indoleglycerol phosphate => H2O + L-Tryptophan + Glyceraldehyde3-phosphate in the cytosol_0. L serine hydro lyase adding 1 C indol 3 ylglycerol 3 phosphate L tryptophan and glyceraldehyde 3 phosphate forming (EC 4.2.1.20), encoded by ((fig|749527.3.peg.4563) and (fig|749527.3.peg.4564)) or (fig|749527.3.peg.1274).
- Tetrahydrofolate + S-Aminomethyldihydrolipoylprotein => NH3 + 5-10-Methylenetetrahydrofolate + Dihydrolipolprotein in the cytosol_0. S aminomethyldihydrolipoylprotein 6S tetrahydrofolate aminomethyltransferase ammonia forming (EC 2.1.2.10), encoded by ((fig|749527.3.peg.979) and (fig|749527.3.peg.978)) or (fig|749527.3.peg.4742).
- NAD + Dihydrolipolprotein <=> NADH + H+ + Lipoylprotein in the cytosol_0. dihydrolipoylprotein:NAD+ oxidoreductase (EC 1.8.1.4), encoded by (fig|749527.3.peg.3221) or ((fig|749527.3.peg.979) and (fig|749527.3.peg.980)) or ((fig|749527.3.peg.979) and unknown genes.
- Glycine + H+ + Lipoylprotein => CO2 + S-Aminomethyldihydrolipoylprotein in the cytosol_0. glycine lipoylprotein oxidoreductase decarboxylating and acceptor aminomethylating (EC 1.4.4.2), encoded by fig|749527.3.peg.980.
- Glycine + L-Arginine <=> Ornithine + Glycocyamine in the cytosol_0. L-Arginine:glycine amidinotransferase (EC 2.1.4.1), encoded by (fig|749527.3.peg.4781) or (fig|749527.3.peg.3995) or (fig|749527.3.peg.1978) or (fig|749527.3.peg.4401).
- H2O + phosphoserine => Phosphate + L-Serine in the cytosol_0. O phospho L serine phosphohydrolase (EC 3.1.3.3), encoded by fig|749527.3.peg.3969.
- NADP + Choline <=> NADPH + H+ + Betaine aldehyde in the cytosol_0. rxn12191 (EC 1.1.1.-, 1.1.1.1), encoded by (fig|749527.3.peg.2332) or (fig|749527.3.peg.2030) or (fig|749527.3.peg.3139) or (fig|749527.3.peg.2533) or (fig|749527.3.peg.895) or (fig|749527.3.peg.3719).
- H2O + NAD + Betaine aldehyde => NADH + 2 H+ + BET in the cytosol_0. p-cumic alcohol:NAD+ oxidoreductase (EC 1.2.1.8), encoded by fig|749527.3.peg.4440.
- H2O + NADP + Betaine aldehyde => NADPH + 2 H+ + BET in the cytosol_0. p-Cumic alcohol:NADP+ oxidoreductase (EC 1.2.1.8), encoded by fig|749527.3.peg.4440.
- NAD + Choline <=> NADH + H+ + Betaine aldehyde in the cytosol_0. choline dehydrogenase (EC 1.1.1.1), encoded by (fig|749527.3.peg.4441) or ((fig|749527.3.peg.3719) or (fig|749527.3.peg.895) or (fig|749527.3.peg.2533) or (fig|749527.3.peg.3139) or (fig|749527.3.peg.2332) or (fig|749527.3.peg.2030)).
- D-Serine => NH3 + Pyruvate in the cytosol_0. D-serine ammonia-lyase (EC 4.3.1.18), encoded by fig|749527.3.peg.1693.